Path2Models BMID000000141987: Streptomycin biosynthesis
Organism: Acinetobacter calcoaceticus (strain PHEA-2)
3 reactions and 3 genes.
The model assigns no subsystems; reactions are grouped by the KEGG pathway of their KEGG reaction, so a group may be only a fragment of its pathway. Arrows are two-way because the pipeline did not curate directions.

reaction | equation | compartment | EC | gene rule | PMID
alpha-D-Glucose 1-phosphate 1,6-phosphomutase | beta-D-glucose 6-phosphate(2-) ⇌ alpha-D-glucose 1-phosphate(2-) | intracellular | 5.4.2.2, 5.4.2.5 | algC [BDGL_000151] | -
1D-myo-inositol-3-phosphate lyase (isomerizing) | beta-D-glucose 6-phosphate(2-) ⇌ 1D-myo-inositol 3-phosphate(2-) | intracellular | 5.5.1.4 | - | -
1D-myo-Inositol 3-phosphate phosphohydrolase | H2O + 1D-myo-inositol 3-phosphate(2-) ⇌ myo-inositol + phosphate | intracellular | 3.1.3.25 | suhB [BDGL_002568] or MetaCyc_GH86_2614_MONOMER | -